Pathway: Metabolic pathways - Nestor notabilis (Kea) (part 3 of 12)
KEGG pathway nnt01100
Organism: Nestor notabilis (Kea) (Eukaryotes > Animals > Birds > Psittaciformes)
Genes are placed on KEGG's reference pathway by orthology. The organism may not use every step.

[Pyrimidine deoxyribonucleotide biosynthesis, UDP => dTTP (module M00938, complete in this genome)]
3) dUTP <=> dUMP. dUTP + H2O <=> dUMP + Diphosphate (R02100, EC 3.6.1.23). Catalysed by dUTP diphosphatase: DUT (104410071).
4) dUMP <=> dTMP. dUMP + 5,10-Methylenetetrahydrofolate <=> Dihydrofolate + dTMP (R02101, EC 2.1.1.45). Catalysed by thymidylate synthase: TYMS (104400521).
5) dTMP <=> dTDP. ATP + dTMP <=> ADP + dTDP (R02094, EC 2.7.4.9). Catalysed by dTMP kinase: DTYMK (104412073).
6) dTDP <=> dTTP. ATP + dTDP <=> ADP + dTTP (R02093, EC 2.7.4.6). Catalysed by nucleoside-diphosphate kinase: NME3, 104407091, NME6, NME7.

[Guanine ribonucleotide biosynthesis, IMP => GDP,GTP (module M00050, complete in this genome)]
1) IMP <=> Xanthosine 5'-phosphate. IMP + NAD+ + H2O <=> Xanthosine 5'-phosphate + NADH + H+ (R01130, EC 1.1.1.205). Catalysed by IMP dehydrogenase: IMPDH2 (104408359).
2) Xanthosine 5'-phosphate <=> GMP. ATP + Xanthosine 5'-phosphate + Ammonia <=> AMP + Diphosphate + GMP (R01230, EC 6.3.5.2). Catalysed by GMP synthase (glutamine-hydrolysing): GMPS (104405280). Alternatively: ATP + Xanthosine 5'-phosphate + L-Glutamine + H2O <=> AMP + Diphosphate + GMP + L-Glutamate (R01231, EC 6.3.5.2). Catalysed by GMP synthase (glutamine-hydrolysing): GMPS.
3) GMP <=> GDP. ATP + GMP <=> ADP + GDP (R00332, EC 2.7.4.8). Catalysed by guanylate kinase: GUK1 (104413349).
4) GDP <=> GTP. ATP + GDP <=> ADP + GTP (R00330, EC 2.7.4.6). Catalysed by nucleoside-diphosphate kinase: NME3, 104407091, NME6, NME7.

[Pyrimidine ribonucleotide biosynthesis, UMP => UDP/UTP,CDP/CTP (module M00052, complete in this genome)]
1) UMP <=> UDP. ATP + UMP <=> ADP + UDP (R00158, EC 2.7.4.14). Catalysed by UMP-CMP kinase: CMPK1 (104410300); UMP-CMP kinase 2, mitochondrial: CMPK2 (104403674).
2) UDP <=> UTP. ATP + UDP <=> ADP + UTP (R00156, EC 2.7.4.6). Catalysed by nucleoside-diphosphate kinase: NME3, 104407091, NME6, NME7.
3) UTP <=> CTP. ATP + UTP + Ammonia <=> ADP + Orthophosphate + CTP (R00571, EC 6.3.4.2). Catalysed by CTP synthase: CTPS2 (104399229), CTPS1 (104411135). Alternatively: ATP + UTP + L-Glutamine + H2O <=> ADP + Orthophosphate + CTP + L-Glutamate (R00573, EC 6.3.4.2). Catalysed by CTP synthase: CTPS2, CTPS1.
4) CTP <=> CDP. ATP + CDP <=> ADP + CTP (R00570, EC 2.7.4.6). Catalysed by nucleoside-diphosphate kinase: NME3, 104407091, NME6, NME7.

[C1-unit interconversion, eukaryotes (module M00141, complete in this genome)]
1) Tetrahydrofolate <=> 5,10-Methylenetetrahydrofolate. 5,10-Methylenetetrahydrofolate + Glycine + H2O <=> Tetrahydrofolate + L-Serine (R00945, EC 2.1.2.1). Catalysed by glycine hydroxymethyltransferase: SHMT1 (104399026), SHMT2 (104404572).
2) 5,10-Methylenetetrahydrofolate <=> 5,10-Methenyltetrahydrofolate. 5,10-Methylenetetrahydrofolate + NADP+ <=> 5,10-Methenyltetrahydrofolate + NADPH (R01220, EC 1.5.1.5). Catalysed by methylenetetrahydrofolate dehydrogenase (NADP+) / methenyltetrahydrofolate cyclohydrolase / formyltetrahydrofolate synthetase: MTHFD1 (104408401). Alternatively: 5,10-Methylenetetrahydrofolate + NAD+ <=> 5,10-Methenyltetrahydrofolate + NADH (R01218, EC 1.5.1.15). Catalysed by methylenetetrahydrofolate dehydrogenase(NAD+) / 5,10-methenyltetrahydrofolate cyclohydrolase: MTHFD2 (104400179), MTHFD2L (104406440).
3) 5,10-Methenyltetrahydrofolate <=> 10-Formyltetrahydrofolate. 5,10-Methenyltetrahydrofolate + H2O <=> 10-Formyltetrahydrofolate + H+ (R01655, EC 3.5.4.9). Catalysed by methylenetetrahydrofolate dehydrogenase (NADP+) / methenyltetrahydrofolate cyclohydrolase / formyltetrahydrofolate synthetase: MTHFD1; methylenetetrahydrofolate dehydrogenase(NAD+) / 5,10-methenyltetrahydrofolate cyclohydrolase: MTHFD2, MTHFD2L.
4) 10-Formyltetrahydrofolate <=> Tetrahydrofolate. Tetrahydrofolate + Formate + ATP <=> ADP + Orthophosphate + 10-Formyltetrahydrofolate (R00943, EC 6.3.4.3). Catalysed by methylenetetrahydrofolate dehydrogenase (NADP+) / methenyltetrahydrofolate cyclohydrolase / formyltetrahydrofolate synthetase: MTHFD1; monofunctional C1-tetrahydrofolate synthase, mitochondrial: 104410663.

[Sphingosine biosynthesis (module M00099, complete in this genome)]
1) Palmitoyl-CoA <=> 3-Dehydrosphinganine. Palmitoyl-CoA + L-Serine <=> 3-Dehydrosphinganine + CoA + CO2 (R01281, EC 2.3.1.50). Catalysed by serine palmitoyltransferase: 104404147, SPTLC1 (104408144), SPTLC2 (104413625).
2) 3-Dehydrosphinganine <=> Sphinganine. Sphinganine + NADP+ <=> 3-Dehydrosphinganine + NADPH + H+ (R02978, EC 1.1.1.102). Catalysed by 3-dehydrosphinganine reductase: KDSR (104402772).
3) Sphinganine <=> Dihydroceramide. Acyl-CoA + Sphinganine <=> CoA + Dihydroceramide (R06517, EC 2.3.1.291, 2.3.1.297, 2.3.1.298, 2.3.1.299). Catalysed by sphingoid base N-stearoyltransferase: CERS1 (104407936); sphingoid base N-palmitoyltransferase: CERS5 (104401556), CERS6 (104409598); very-long-chain ceramide synthase: 104399982; very-long-chain ceramide synthase / ultra-long-chain ceramide synthase: CERS3 (104407072).
4) Dihydroceramide <=> N-Acylsphingosine. Dihydroceramide + 2 Ferrocytochrome b5 + Oxygen + 2 H+ <=> N-Acylsphingosine + 2 Ferricytochrome b5 + 2 H2O (R06519, EC 1.14.19.17). Catalysed by sphingolipid 4-desaturase/C4-monooxygenase: DEGS2 (104400835), DEGS1 (104401229).
5) N-Acylsphingosine <=> Sphingosine. N-Acylsphingosine + H2O <=> Fatty acid + Sphingosine (R01494, EC 3.5.1.23). Catalysed by alkaline ceramidase: ACER1 (104400732), ACER2 (104408461); acid ceramidase: ASAH1 (104408606); neutral ceramidase: 104411695.

[Keratan sulfate degradation (module M00079, complete in this genome)]
1) Keratan sulfate <=> (Gal)2 (GlcNAc)2 (S)3. Reaction R07805. No gene is listed for this step.
2) (Gal)2 (GlcNAc)2 (S)3 <=> (Gal)2 (GlcNAc)2 (S)2. G01945 + H2O <=> G01977 + Sulfate (R07806, EC 3.1.6.4). Catalysed by N-acetylgalactosamine-6-sulfatase: GALNS (104409341).
3) (Gal)2 (GlcNAc)2 (S)2 <=> (Gal)1 (GlcNAc)2 (S)2. G01977 + H2O <=> G13073 + D-Galactose (R07807, EC 3.2.1.23). Catalysed by beta-galactosidase: GLB1 (104408151).
4) (Gal)1 (GlcNAc)2 (S)2 <=> (Gal)1 (GlcNAc)2 (S)1. G13073 + H2O <=> G13074 + Sulfate (R07808, EC 3.1.6.14). Catalysed by N-acetylglucosamine-6-sulfatase: GNS (104403930).
5) (Gal)1 (GlcNAc)2 (S)1 <=> (Gal)1 (GlcNAc)1 (S)1. G13074 + H2O <=> G01391 + N-Acetyl-D-glucosamine (R07809, EC 3.2.1.52). Catalysed by hexosaminidase: HEXB (104400670), HEXA (104403456).
Alternative to steps 4-5: (Gal)1 (GlcNAc)2 (S)2 <=> (Gal)1 (GlcNAc)1 (S)1. G13073 + H2O <=> G01391 + N-Acetyl-D-glucosamine 6-sulfate (R07810, EC 3.2.1.52). Catalysed by hexosaminidase: HEXB, HEXA.

[Guanine ribonucleotide degradation, GMP => Urate (module M00959, complete in this genome)]
1) GMP <=> Guanosine. GMP + H2O <=> Guanosine + Orthophosphate (R01227, EC 3.1.3.5). Catalysed by 5'-nucleotidase: NT5C, 104400586, NT5C1A, 104407269, NT5C2, NT5M; 5'-nucleotidase: NT5E.
2) Guanosine <=> Guanine. Guanosine + Orthophosphate <=> Guanine + alpha-D-Ribose 1-phosphate (R02147, EC 2.4.2.1). Catalysed by purine-nucleoside phosphorylase: PNP; purine-nucleoside/S-methyl-5'-thioadenosine phosphorylase / adenosine deaminase: LACC1.
3) Guanine <=> Xanthine. Guanine + H2O <=> Xanthine + Ammonia (R01676, EC 3.5.4.3). Catalysed by guanine deaminase: GDA (104406319).
4) Xanthine <=> Urate. Reaction R02103 (XDH), as in step 7 of module M00958. Alternatively: Reaction R02107 (XDH), as in step 7 of module M00958.

[CMP-Neu5Ac/Neu5Gc biosynthesis, animals, UDP-GlcNAc => CMP-Neu5Ac => CMP-Neu5Gc (module M00955, complete in this genome)]
1) UDP-N-acetyl-alpha-D-glucosamine <=> N-Acetyl-D-mannosamine. UDP-N-acetyl-alpha-D-glucosamine + H2O <=> N-Acetyl-D-mannosamine + UDP (R00414, EC 3.2.1.183). Catalysed by bifunctional UDP-N-acetylglucosamine 2-epimerase / N-acetylmannosamine kinase: GNE (104413666).
2) N-Acetyl-D-mannosamine <=> N-Acetyl-D-mannosamine 6-phosphate. ATP + N-Acetyl-D-mannosamine <=> ADP + N-Acetyl-D-mannosamine 6-phosphate (R02705, EC 2.7.1.60). Catalysed by bifunctional UDP-N-acetylglucosamine 2-epimerase / N-acetylmannosamine kinase: GNE.
3) N-Acetyl-D-mannosamine 6-phosphate <=> N-Acetylneuraminate 9-phosphate. N-Acetylneuraminate 9-phosphate + Orthophosphate <=> N-Acetyl-D-mannosamine 6-phosphate + Phosphoenolpyruvate + H2O (R04435, EC 2.5.1.56, 2.5.1.57). Catalysed by sialic acid synthase: NANS (104409114).
4) N-Acetylneuraminate 9-phosphate <=> N-Acetylneuraminate. N-Acetylneuraminate 9-phosphate + H2O <=> N-Acetylneuraminate + Orthophosphate (R01805, EC 3.1.3.29). Catalysed by N-acylneuraminate-9-phosphatase: NANP (104407055).
5) N-Acetylneuraminate <=> CMP-N-acetylneuraminate. CTP + N-Acetylneuraminate <=> Diphosphate + CMP-N-acetylneuraminate (R01117, EC 2.7.7.43). Catalysed by N-acylneuraminate/3-deoxy-D-glycero-D-galacto-nononate cytidylyltransferase: CMAS (104399858).
6) CMP-N-acetylneuraminate <=> CMP-N-glycoloylneuraminate. Reaction R01115. No gene is listed for this step.

[C19-Steroid hormone biosynthesis, pregnenolone => testosterone => dihydrotestosterone (module M00976, complete in this genome)]
1) Pregnenolone <=> 17alpha-Hydroxypregnenolone. Reaction R03783 (104400042), as in step 1 of module M00110.
2) 17alpha-Hydroxypregnenolone <=> Dehydroepiandrosterone. Reaction R08517 (104400042), as in step 2 of module M00110.
3) Dehydroepiandrosterone <=> Androstenedione. Reaction R01837 (104410259), as in step 3 of module M00110.
4) Androstenedione <=> Testosterone. Testosterone + NAD+ <=> Androstenedione + NADH + H+ (R01836, EC 1.1.1.239). Catalysed by 17beta-estradiol 17-dehydrogenase / 3alpha(17beta)-hydroxysteroid dehydrogenase (NAD+): 104406080.
5) Testosterone <=> Dihydrotestosterone. Dihydrotestosterone + NADP+ <=> Testosterone + NADPH + H+ (R02497, EC 1.3.1.22). Catalysed by 3-oxo-5-alpha-steroid 4-dehydrogenase 1: SRD5A1 (104400797); 3-oxo-5-alpha-steroid 4-dehydrogenase 2: SRD5A2 (104400542); 3-oxo-5-alpha-steroid 4-dehydrogenase 3 / polyprenol reductase: SRD5A3 (104399303).

[Methionine degradation (module M00035, complete in this genome)]
1) L-Methionine <=> S-Adenosyl-L-methionine. Orthophosphate + Diphosphate + S-Adenosyl-L-methionine <=> ATP + L-Methionine + H2O (R00177, EC 2.5.1.6). Catalysed by S-adenosylmethionine synthetase: MAT2B (104400336), 104411345.
2) S-Adenosyl-L-methionine <=> S-Adenosyl-L-homocysteine. S-Adenosyl-L-methionine + DNA cytosine <=> S-Adenosyl-L-homocysteine + 5-Methylcytosine in DNA (R04858, EC 2.1.1.37). Catalysed by DNA (cytosine-5)-methyltransferase 1: DNMT1 (104404978); DNA (cytosine-5)-methyltransferase 3: DNMT3A (104401003).
3) S-Adenosyl-L-homocysteine <=> L-Homocysteine. S-Adenosyl-L-homocysteine + H2O <=> Adenosine + L-Homocysteine (R00192, EC 3.13.2.1). Catalysed by adenosylhomocysteinase: AHCY (104404078), AHCYL2 (104405617), AHCYL1 (104410762).
4) L-Serine + L-Homocysteine <=> L-Cystathionine. L-Serine + L-Homocysteine <=> L-Cystathionine + H2O (R01290, EC 4.2.1.22). Catalysed by cystathionine beta-synthase: 104400094, 104408992.

[Adenine ribonucleotide biosynthesis, IMP => ADP,ATP (module M00049, complete in this genome)]
1) IMP <=> N6-(1,2-Dicarboxyethyl)-AMP. GTP + IMP + L-Aspartate <=> GDP + Orthophosphate + N6-(1,2-Dicarboxyethyl)-AMP (R01135, EC 6.3.4.4). Catalysed by adenylosuccinate synthase: ADSS1 (104399080).
2) N6-(1,2-Dicarboxyethyl)-AMP <=> AMP. N6-(1,2-Dicarboxyethyl)-AMP <=> Fumarate + AMP (R01083, EC 4.3.2.2). Catalysed by adenylosuccinate lyase: ADSL (104399704).
3) AMP => ADP. ATP + AMP <=> 2 ADP (R00127, EC 2.7.4.3). Catalysed by adenylate kinase: AK4 (104401582), 104406476, AK1 (104407256), AK7 (104407717), AK2 (104408058), AK8 (104410553), AK5 (104411095); adenylate kinase: AK6 (104399944). Alternatively: Nucleoside triphosphate + AMP <=> NDP + ADP (R00333, EC 2.7.4.10). Catalysed by nucleoside-triphosphate--adenylate kinase: AK3 (104400668).
4) ADP <=> ATP. ATP + NDP <=> ADP + Nucleoside triphosphate (R00331, EC 2.7.4.6). Catalysed by nucleoside-diphosphate kinase: NME3, 104407091, NME6, NME7.

[Inositol phosphate metabolism, PI=> PIP2 => Ins(1,4,5)P3 => Ins(1,3,4,5)P4 (module M00130, complete in this genome)]
1) 1-Phosphatidyl-D-myo-inositol <=> 1-Phosphatidyl-1D-myo-inositol 4-phosphate. ATP + 1-Phosphatidyl-D-myo-inositol <=> ADP + 1-Phosphatidyl-1D-myo-inositol 4-phosphate (R03361, EC 2.7.1.67). Catalysed by phosphatidylinositol 4-kinase A: PI4KA (104409339); phosphatidylinositol 4-kinase type 2: PI4K2B (104407257), PI4K2A (104407289); phosphatidylinositol 4-kinase B: PI4KB (104413503).
2) 1-Phosphatidyl-1D-myo-inositol 4-phosphate <=> 1-Phosphatidyl-D-myo-inositol 4,5-bisphosphate. ATP + 1-Phosphatidyl-1D-myo-inositol 4-phosphate <=> ADP + 1-Phosphatidyl-D-myo-inositol 4,5-bisphosphate (R03469, EC 2.7.1.68). Catalysed by 1-phosphatidylinositol-4-phosphate 5-kinase: PIP5K1A (104404285), PIP5K1B (104407458), PIP5K1C (104410052).
3) 1-Phosphatidyl-D-myo-inositol 4,5-bisphosphate <=> D-myo-Inositol 1,4,5-trisphosphate. 1-Phosphatidyl-D-myo-inositol 4,5-bisphosphate + H2O <=> D-myo-Inositol 1,4,5-trisphosphate + 1,2-Diacyl-sn-glycerol (R03435, EC 3.1.4.11). Catalysed by phosphatidylinositol phospholipase C, gamma-1: 104405992, 104412289; phosphatidylinositol phospholipase C, delta: 104408069, 104409683, PLCD4 (104413889); phosphatidylinositol phospholipase C, beta: PLCB4 (104407434), PLCB2 (104407607), 104408755; phosphatidylinositol phospholipase C, gamma-2: PLCG2 (104402843); phosphatidylinositol phospholipase C, epsilon: PLCE1 (104403331); phosphatidylinositol phospholipase C, eta: PLCH2 (104403198), PLCH1 (104413157).
4) D-myo-Inositol 1,4,5-trisphosphate <=> 1D-myo-Inositol 1,3,4,5-tetrakisphosphate. ATP + D-myo-Inositol 1,4,5-trisphosphate <=> ADP + 1D-myo-Inositol 1,3,4,5-tetrakisphosphate (R03433, EC 2.7.1.127). Catalysed by 1D-myo-inositol-triphosphate 3-kinase: ITPKA (104412430).

[Histidine degradation, histidine => N-formiminoglutamate => glutamate (module M00045, complete in this genome)]
1) L-Histidine <=> Urocanate. L-Histidine <=> Urocanate + Ammonia (R01168, EC 4.3.1.3). Catalysed by histidine ammonia-lyase: HAL (104402693).
2) Urocanate <=> 4-Imidazolone-5-propanoate. 4-Imidazolone-5-propanoate <=> Urocanate + H2O (R02914, EC 4.2.1.49). Catalysed by urocanate hydratase: UROC1 (104405225).
3) 4-Imidazolone-5-propanoate <=> N-Formimino-L-glutamate. 4-Imidazolone-5-propanoate + H2O <=> N-Formimino-L-glutamate (R02288, EC 3.5.2.7). Catalysed by imidazolonepropionase: AMDHD1 (104402695).
4) N-Formimino-L-glutamate <=> N-Formyl-L-glutamate. Reaction R02286. No gene is listed for this step.
5) N-Formyl-L-glutamate <=> L-Glutamate. Reaction R00525. No gene is listed for this step.
Alternative to steps 4-5: N-Formimino-L-glutamate <=> L-Glutamate. 5-Formiminotetrahydrofolate + L-Glutamate <=> Tetrahydrofolate + N-Formimino-L-glutamate (R02287, EC 2.1.2.5). Catalysed by glutamate formiminotransferase / formiminotetrahydrofolate cyclodeaminase: FTCD (104409926).

[Glycine cleavage system (module M00621, complete in this genome)]
1) Glycine + Lipoylprotein <=> [Protein]-S8-aminomethyldihydrolipoyllysine + CO2 (R03425, EC 1.4.4.2). Catalysed by glycine cleavage system P protein (glycine dehydrogenase): GLDC (104409562).
2) [Protein]-S8-aminomethyldihydrolipoyllysine + Tetrahydrofolate <=> Dihydrolipoylprotein + 5,10-Methylenetetrahydrofolate + Ammonia (R04125, EC 2.1.2.10). Catalysed by glycine cleavage system T protein (aminomethyltransferase): AMT (104410756).
3) Dihydrolipoylprotein <=> Lipoylprotein. Dihydrolipoylprotein + NAD+ <=> Lipoylprotein + NADH + H+ (R03815, EC 1.8.1.4). Catalysed by dihydrolipoyl dehydrogenase: 104399046.
4) From the substrate of step 2: Glycine + Tetrahydrofolate <=> Ammonia + 5,10-Methylenetetrahydrofolate. Glycine + Tetrahydrofolate + NAD+ <=> 5,10-Methylenetetrahydrofolate + Ammonia + CO2 + NADH + H+ (R01221, EC 1.4.1.27). Catalysed by glycine cleavage system P protein (glycine dehydrogenase): GLDC; dihydrolipoyl dehydrogenase: 104399046; glycine cleavage system T protein (aminomethyltransferase): AMT; glycine cleavage system H protein: GCSH (104404325).

[Galactose degradation, Leloir pathway, galactose => alpha-D-glucose-1P (module M00632, complete in this genome)]
1) D-Galactose <=> alpha-D-Galactose (R10619, EC 5.1.3.3). Catalysed by aldose 1-epimerase: GALM (104413021).
2) alpha-D-Galactose <=> alpha-D-Galactose 1-phosphate. ATP + alpha-D-Galactose <=> ADP + alpha-D-Galactose 1-phosphate (R01092, EC 2.7.1.6). Catalysed by galactokinase: GALK1 (104399443).
3) alpha-D-Galactose 1-phosphate + UDP-glucose <=> UDP-alpha-D-galactose + D-Glucose 1-phosphate. UDP-glucose + alpha-D-Galactose 1-phosphate <=> D-Glucose 1-phosphate + UDP-alpha-D-galactose (R00955, EC 2.7.7.12). Catalysed by UDPglucose--hexose-1-phosphate uridylyltransferase: GALT (104412241).
4) UDP-alpha-D-galactose <=> UDP-glucose. UDP-glucose <=> UDP-alpha-D-galactose (R00291, EC 5.1.3.2). Catalysed by UDP-glucose 4-epimerase: GALE (104408246).

[Sulfoglycolipids biosynthesis, ceramide/1-alkyl-2-acylglycerol => sulfatide/seminolipid (module M00067, complete in this genome)]
1) N-Acylsphingosine <=> Galactosylceramide. UDP-alpha-D-galactose + N-Acylsphingosine <=> UDP + Galactosylceramide (R01500, EC 2.4.1.47). Catalysed by ceramide galactosyltransferase: 104406016.
2) Galactosylceramide <=> Sulfatide. 3'-Phosphoadenylyl sulfate + Galactosylceramide <=> Adenosine 3',5'-bisphosphate + Sulfatide (R04017, EC 2.8.2.11). Catalysed by galactosylceramide sulfotransferase: GAL3ST1 (104402232).
3) New starting compound: 1-Alkyl-2-acylglycerol <=> Galactosyl-1-alkyl-2-acylglycerol. 1-Alkyl-2-acylglycerol + UDP-alpha-D-galactose <=> Galactosyl-1-alkyl-2-acylglycerol + UDP (R10804, EC 2.4.1.47). Catalysed by ceramide galactosyltransferase: 104406016.
4) Galactosyl-1-alkyl-2-acylglycerol <=> Seminolipid. 3'-Phosphoadenylyl sulfate + Galactosyl-1-alkyl-2-acylglycerol <=> Adenosine 3',5'-bisphosphate + Seminolipid (R10805, EC 2.8.2.11). Catalysed by galactosylceramide sulfotransferase: GAL3ST1.

[Fatty acid biosynthesis, initiation (module M00082, complete in this genome)]
1) Acetyl-CoA <=> Malonyl-CoA. ATP + Acetyl-CoA + HCO3- <=> ADP + Orthophosphate + Malonyl-CoA (R00742, EC 6.4.1.2). Catalysed by acetyl-CoA carboxylase / biotin carboxylase 2: ACACB (104412559); acetyl-CoA carboxylase / biotin carboxylase 1: ACACA (104413005).
2) Malonyl-CoA <=> Malonyl-[acyl-carrier protein]. Malonyl-CoA + Acyl-carrier protein <=> CoA + Malonyl-[acyl-carrier protein] (R01626, EC 2.3.1.39, 2.3.1.85). Catalysed by [acyl-carrier-protein] S-malonyltransferase: MCAT (104399287); fatty acid synthase, animal type: FASN.
3) From the substrate of step 1: Acetyl-CoA <=> Acetyl-[acyl-carrier protein]. Acetyl-CoA + Acyl-carrier protein <=> CoA + Acetyl-[acyl-carrier protein] (R01624, EC 2.3.1.85). Catalysed by fatty acid synthase, animal type: FASN.
4) Acetyl-[acyl-carrier protein] + Malonyl-[acyl-carrier protein] <=> Acetoacetyl-[acp]. Reaction R04355 (FASN, OXSM), as in step 1 of module M00083.

[Triacylglycerol biosynthesis (module M00089, complete in this genome)]
1) sn-Glycerol 3-phosphate <=> 1-Acyl-sn-glycerol 3-phosphate. sn-Glycerol 3-phosphate + Acyl-CoA <=> 1-Acyl-sn-glycerol 3-phosphate + CoA (R00851, EC 2.3.1.15). Catalysed by glycerol-3-phosphate O-acyltransferase 1/2: GPAM (104409413); glycerol-3-phosphate O-acyltransferase 3/4: 104399817, GPAT4 (104407319), 104408979.
2) 1-Acyl-sn-glycerol 3-phosphate <=> Phosphatidate. Phosphatidate + CoA <=> 1-Acyl-sn-glycerol 3-phosphate + Acyl-CoA (R02241, EC 2.3.1.51). Catalysed by lysophosphatidate acyltransferase: AGPAT2 (104401048), 104407106, 104407555; lysocardiolipin and lysophospholipid acyltransferase: LCLAT1 (104405508); lysophospholipid acyltransferase 1/2: MBOAT2 (104401760), MBOAT1 (104408065); lysophosphatidic acid acyltransferase / lysophosphatidylinositol acyltransferase: AGPAT3 (104404544), AGPAT4 (104412007); lysophosphatidiate acyltransferase: AGPAT5 (104410289).
3) Phosphatidate <=> 1,2-Diacyl-sn-glycerol. Phosphatidate + H2O <=> 1,2-Diacyl-sn-glycerol + Orthophosphate (R02239, EC 3.1.3.4). Catalysed by phospholipid phosphatase: 104399284, PLPP3 (104407508), PLPP2 (104409739); phosphatidate phosphatase LPIN: LPIN2 (104399975), 104403576, LPIN1 (104409641).
4) 1,2-Diacyl-sn-glycerol <=> Triacylglycerol. Triacylglycerol + CoA <=> 1,2-Diacyl-sn-glycerol + Acyl-CoA (R02251, EC 2.3.1.20). Catalysed by diacylglycerol O-acyltransferase 2: DGAT2 (104413348).

[UDP-GlcNAc biosynthesis, eukaryotes, Fru-6P => UDP-GlcNAc (module M00892, complete in this genome)]
1) D-Fructose 6-phosphate <=> D-Glucosamine 6-phosphate. L-Glutamine + D-Fructose 6-phosphate <=> L-Glutamate + D-Glucosamine 6-phosphate (R00768, EC 2.6.1.16). Catalysed by glutamine---fructose-6-phosphate transaminase (isomerizing): GFPT1 (104409588), GFPT2 (104411404).
2) D-Glucosamine 6-phosphate <=> N-Acetyl-D-glucosamine 6-phosphate. Acetyl-CoA + D-Glucosamine 6-phosphate <=> CoA + N-Acetyl-D-glucosamine 6-phosphate (R02058, EC 2.3.1.4). Catalysed by glucosamine-phosphate N-acetyltransferase: GNPNAT1 (104399177).
3) N-Acetyl-D-glucosamine 6-phosphate <=> N-Acetyl-alpha-D-glucosamine 1-phosphate (R08193, EC 5.4.2.3). Catalysed by phosphoacetylglucosamine mutase: PGM3 (104412807).
4) N-Acetyl-alpha-D-glucosamine 1-phosphate <=> UDP-N-acetyl-alpha-D-glucosamine. UTP + N-Acetyl-alpha-D-glucosamine 1-phosphate <=> Diphosphate + UDP-N-acetyl-alpha-D-glucosamine (R00416, EC 2.7.7.23). Catalysed by UDP-N-acetylglucosamine/UDP-N-acetylgalactosamine diphosphorylase: UAP1L1 (104400124), UAP1 (104408309).

[Proline metabolism (module M00972, complete in this genome)]
1) L-Ornithine <=> L-Glutamate 5-semialdehyde. L-Ornithine + 2-Oxoglutarate <=> L-Glutamate 5-semialdehyde + L-Glutamate (R00667, EC 2.6.1.13). Catalysed by ornithine--oxo-acid transaminase: OAT (104411201).
2) L-Glutamate 5-semialdehyde <=> (S)-1-Pyrroline-5-carboxylate. L-Glutamate 5-semialdehyde <=> (S)-1-Pyrroline-5-carboxylate + H2O (R03314). Non-enzymatic.
3) (S)-1-Pyrroline-5-carboxylate <=> L-Proline. L-Proline + NAD+ <=> (S)-1-Pyrroline-5-carboxylate + NADH + H+ (R01248, EC 1.5.1.2). Catalysed by pyrroline-5-carboxylate reductase: PYCR3 (104402329), 104404584. Alternatively: L-Proline + NADP+ <=> (S)-1-Pyrroline-5-carboxylate + NADPH + H+ (R01251, EC 1.5.1.2). Catalysed by pyrroline-5-carboxylate reductase: PYCR3, 104404584.
4) L-Proline <=> (S)-1-Pyrroline-5-carboxylate. L-Proline + Quinone <=> (S)-1-Pyrroline-5-carboxylate + Hydroquinone (R01253, EC 1.5.5.2). Catalysed by proline dehydrogenase: 104404225.

[Serine biosynthesis, glycerate-3P => serine (module M00020, complete in this genome)]
1) 3-Phospho-D-glycerate <=> 3-Phosphonooxypyruvate. 3-Phospho-D-glycerate + NAD+ <=> 3-Phosphonooxypyruvate + NADH + H+ (R01513, EC 1.1.1.95). Catalysed by D-3-phosphoglycerate dehydrogenase / 2-oxoglutarate reductase: PHGDH (104413134).
2) 3-Phosphonooxypyruvate <=> O-Phospho-L-serine. O-Phospho-L-serine + 2-Oxoglutarate <=> 3-Phosphonooxypyruvate + L-Glutamate (R04173, EC 2.6.1.52). Catalysed by phosphoserine aminotransferase: PSAT1 (104403525).
3) O-Phospho-L-serine <=> L-Serine. O-Phospho-L-serine + H2O <=> L-Serine + Orthophosphate (R00582, EC 3.1.3.3). Catalysed by phosphoserine phosphatase: PSPH (104401037).

[GABA (gamma-Aminobutyrate) shunt (module M00027, complete in this genome)]
1) L-Glutamate <=> 4-Aminobutanoate. L-Glutamate <=> 4-Aminobutanoate + CO2 (R00261, EC 4.1.1.15). Catalysed by glutamate decarboxylase: GAD2 (104400133), GAD1 (104409337).
2) 4-Aminobutanoate <=> Succinate semialdehyde. 4-Aminobutanoate + 2-Oxoglutarate <=> Succinate semialdehyde + L-Glutamate (R01648, EC 2.6.1.19). Catalysed by 4-aminobutyrate aminotransferase / (S)-3-amino-2-methylpropionate transaminase: ABAT (104410306).
3) Succinate semialdehyde <=> Succinate. Succinate semialdehyde + NAD+ + H2O <=> Succinate + NADH + H+ (R00713, EC 1.2.1.24). Catalysed by succinate-semialdehyde dehydrogenase: ALDH5A1 (104402068).

[Inositol phosphate metabolism, Ins(1,3,4)P3 => phytate (module M00132, complete in this genome)]
1) 1D-myo-Inositol 1,3,4-trisphosphate <=> 1D-myo-Inositol 1,3,4,6-tetrakisphosphate. ATP + 1D-myo-Inositol 1,3,4-trisphosphate <=> ADP + 1D-myo-Inositol 1,3,4,6-tetrakisphosphate (R03429, EC 2.7.1.159). Catalysed by inositol-1,3,4-trisphosphate 5/6-kinase / inositol-tetrakisphosphate 1-kinase: ITPK1 (104413430).
2) 1D-myo-Inositol 1,3,4,6-tetrakisphosphate <=> 1D-myo-Inositol 1,3,4,5,6-pentakisphosphate. ATP + 1D-myo-Inositol 1,3,4,6-tetrakisphosphate <=> ADP + 1D-myo-Inositol 1,3,4,5,6-pentakisphosphate (R03478, EC 2.7.1.140). Catalysed by inositol-polyphosphate multikinase: IPMK (104400215).
3) 1D-myo-Inositol 1,3,4,5,6-pentakisphosphate <=> Phytic acid. Phytic acid + ADP <=> 1D-myo-Inositol 1,3,4,5,6-pentakisphosphate + ATP (R05202, EC 2.7.1.158). Catalysed by inositol-pentakisphosphate 2-kinase: IPPK (104409810).

[Glycosaminoglycan biosynthesis, chondroitin sulfate backbone (module M00058, complete in this genome)]
1) (Gal)2 (GlcA)1 (Xyl)1 (Ser)1 <=> (Gal)2 (GalNAc)1 (GlcA)1 (Xyl)1 (Ser)1. UDP-N-acetyl-D-galactosamine + G00157 <=> UDP + G00158 (R05929, EC 2.4.1.174). Catalysed by chondroitin sulfate N-acetylgalactosaminyltransferase 1/2: CSGALNACT2 (104405593), CSGALNACT1 (104410665).
2) (Gal)2 (GalNAc)1 (GlcA)1 (Xyl)1 (Ser)1 <=> (Gal)2 (GalNAc)1 (GlcA)2 (Xyl)1 (Ser)1. UDP-D-glucuronate + G00158 <=> UDP + G00159 (R05931, EC 2.4.1.226). Catalysed by chondroitin polymerizing factor: CHPF (104405359); chondroitin polymerizing factor 2: CHPF2 (104399446); chondroitin sulfate synthase: CHSY1 (104399777), 104406944.
3) (Gal)2 (GalNAc)1 (GlcA)2 (Xyl)1 (Ser)1 <=> (Gal)2 (GalNAc)2 (GlcA)2 (Xyl)1 (Ser)1. UDP-N-acetyl-D-galactosamine + G00159 <=> UDP + G00160 (R05932, EC 2.4.1.175). Catalysed by chondroitin polymerizing factor: CHPF; chondroitin sulfate synthase: CHSY1, 104406944.

[Glycosaminoglycan biosynthesis, heparan sulfate backbone (module M00059, complete in this genome)]
1) (Gal)2 (GlcA)1 (Xyl)1 (Ser)1 <=> (Gal)2 (GlcA)1 (GlcNAc)1 (Xyl)1 (Ser)1. UDP-N-acetyl-D-glucosamine + G00157 <=> UDP + G00162 (R05930, EC 2.4.1.223). Catalysed by alpha-1,4-N-acetylglucosaminyltransferase EXTL2: EXTL2 (104399829); alpha-1,4-N-acetylglucosaminyltransferase EXTL3: EXTL3 (104412037).
2) (Gal)2 (GlcA)1 (GlcNAc)1 (Xyl)1 (Ser)1 <=> (Gal)2 (GlcA)2 (GlcNAc)1 (Xyl)1 (Ser)1. UDP-D-glucuronate + G00162 <=> UDP + G00163 (R05935, EC 2.4.1.225). Catalysed by glucuronyl/N-acetylglucosaminyl transferase EXT1: EXT1 (104403804); glucuronyl/N-acetylglucosaminyl transferase EXT2: EXT2 (104409474).
3) (Gal)2 (GlcA)2 (GlcNAc)1 (Xyl)1 (Ser)1 <=> (Gal)2 (GlcA)2 (GlcNAc)2 (Xyl)1 (Ser)1. UDP-N-acetyl-D-glucosamine + G00163 <=> UDP + G00164 (R05936, EC 2.4.1.224). Catalysed by alpha-1,4-N-acetylglucosaminyltransferase EXTL3: EXTL3.

[Acylglycerol degradation (module M00098, complete in this genome)]
1) Triacylglycerol <=> 1,2-Diacyl-sn-glycerol. Triacylglycerol + H2O <=> 1,2-Diacyl-sn-glycerol + Fatty acid (R02250, EC 3.1.1.3). Catalysed by bile salt-stimulated lipase: CEL (104399315); pancreatic triacylglycerol lipase: 104407392; pancreatic lipase-related protein 3: 104407394; patatin-like phospholipase domain-containing protein 2: PNPLA2 (104406957), 104410541; hepatic triacylglycerol lipase: LIPC (104413092); endothelial lipase: LIPG (104413090).
2) 1,2-Diacyl-sn-glycerol <=> 1-Acylglycerol. 1,2-Diacyl-sn-glycerol + H2O <=> 1-Acylglycerol + Fatty acid (R02687, EC 3.1.1.3). Catalysed by bile salt-stimulated lipase: CEL; pancreatic triacylglycerol lipase: 104407392; pancreatic lipase-related protein 3: 104407394; patatin-like phospholipase domain-containing protein 2: PNPLA2, 104410541; hepatic triacylglycerol lipase: LIPC; endothelial lipase: LIPG.
3) 1-Acylglycerol <=> Glycerol. 1-Acylglycerol + H2O <=> Glycerol + Fatty acid (R01351, EC 3.1.1.23). Catalysed by acylglycerol lipase: 104403848.

[UDP-Glc biosynthesis, Glc => UDP-Glc (module M00549, complete in this genome)]
1) alpha-D-Glucose <=> alpha-D-Glucose 6-phosphate. Reaction R01786 (104402561, HKDC1, HK1, 104410516), as in step 1 of module M00001.
2) alpha-D-Glucose 6-phosphate <=> D-Glucose 1-phosphate. D-Glucose 1-phosphate <=> alpha-D-Glucose 6-phosphate (R00959, EC 5.4.2.2). Catalysed by phosphoglucomutase: PGM1 (104404376); phosphoglucomutase / phosphopentomutase: PGM2 (104413743).
3) D-Glucose 1-phosphate <=> UDP-glucose. UTP + D-Glucose 1-phosphate <=> Diphosphate + UDP-glucose (R00289, EC 2.7.7.9). Catalysed by UTP--glucose-1-phosphate uridylyltransferase: UGP2 (104412490).

[Betaine biosynthesis, choline => betaine (module M00555, complete in this genome)]
1) Choline <=> Betaine aldehyde. Choline + Acceptor <=> Betaine aldehyde + Reduced acceptor (R01025, EC 1.1.99.1). Catalysed by choline dehydrogenase: CHDH (104405059).
2) Betaine aldehyde <=> Betaine. Betaine aldehyde + NAD+ + H2O <=> Betaine + NADH + 2 H+ (R02565, EC 1.2.1.8). Catalysed by aldehyde dehydrogenase family 7 member A1: ALDH7A1 (104404083). Alternatively: Betaine aldehyde + NADP+ + H2O <=> Betaine + NADPH + 2 H+ (R02566, EC 1.2.1.8). Catalysed by aldehyde dehydrogenase family 7 member A1: ALDH7A1.

[Glycosphingolipid biosynthesis, ganglio series, LacCer => GT3 (module M00069, complete in this genome)]
1) Lactosylceramide <=> GM3. CMP-N-acetylneuraminate + Lactosylceramide <=> CMP + GM3 (R05937, EC 2.4.3.9). Catalysed by lactosylceramide alpha-2,3-sialyltransferase (sialyltransferase 9): ST3GAL5 (104403472).
2) GM3 <=> GD3. CMP-N-acetylneuraminate + GM3 <=> CMP + GD3 (R05940, EC 2.4.3.8). Catalysed by alpha-N-acetylneuraminate alpha-2,8-sialyltransferase (sialyltransferase 8A): ST8SIA1 (104403606).
3) GD3 <=> GT3. CMP-N-acetylneuraminate + GD3 <=> CMP + GT3 (R05947, EC 2.4.3.8). Catalysed by alpha-N-acetyl-neuraminate alpha-2,8-sialyltransferase (sialyltransferase 8E): ST8SIA5 (104402715); alpha-N-acetylneuraminate alpha-2,8-sialyltransferase (sialyltransferase 8A): ST8SIA1.

[Phosphatidylcholine (PC) biosynthesis, choline => PC (module M00090, complete in this genome)]
1) Choline <=> Choline phosphate. ATP + Choline <=> ADP + Choline phosphate (R01021, EC 2.7.1.32). Catalysed by choline/ethanolamine kinase: CHKA (104406309).
2) Choline phosphate <=> CDP-choline. CTP + Choline phosphate <=> Diphosphate + CDP-choline (R01890, EC 2.7.7.15). Catalysed by choline-phosphate cytidylyltransferase: PCYT1A (104402199), PCYT1B (104409327).
3) CDP-choline <=> Phosphatidylcholine. CDP-choline + 1,2-Diacyl-sn-glycerol <=> CMP + Phosphatidylcholine (R01321, EC 2.7.8.2). Catalysed by diacylglycerol cholinephosphotransferase: CHPT1 (104402058); choline/ethanolamine phosphotransferase: CEPT1 (104413851).

[Phosphatidylcholine (PC) biosynthesis, PE => PC (module M00091, complete in this genome)]
1) Phosphatidylethanolamine <=> Phosphatidyl-N-methylethanolamine. S-Adenosyl-L-methionine + Phosphatidylethanolamine <=> S-Adenosyl-L-homocysteine + Phosphatidyl-N-methylethanolamine (R02056, EC 2.1.1.17). Catalysed by phosphatidylethanolamine/phosphatidyl-N-methylethanolamine N-methyltransferase: PEMT (104406782).
